Organism: Saccharomyces cerevisiae S288C
Source: YMDB

## Proteins
Probable 1-acyl-sn-glycerol-3-phosphate acyltransferase (SLC1, YDL052C, P33333); Glycerol-3-phosphate O-acyltransferase 1 (GPT1, YBL011W, P32784); Glycerol-3-phosphate O-acyltransferase 2 (GPT2, YKR067W, P36148); Lysophospholipid acyltransferase (ALE1, YOR175C, Q08548); CDP-diacylglycerol--glycerol-3-phosphate 3-phosphatidyltransferase (PGS1, YCL004W, P25578); Phosphatidate cytidylyltransferase (CDS1, YBR029C, P38221); Cardiolipin synthase (CRD1, YDL142C, Q07560); Lipase 5 (TGL5, YOR081C, Q12043); Lipase 4 (TGL4, YKR089C, P36165); Phosphatidylglycerophosphatase GEP4, mitochondrial (GEP4, YHR100C, P38812); Taz1p (N1NWI7); Cld1p (N1P9W4); Mitochondrial distribution and morphology protein 35 (MDM35, YKL053C-A, O60200); Mitochondrial distribution and morphology protein 10 (MDM10, YAL010C, P18409); Maintenance of mitochondrial morphology protein 1 (MMM1, YLL006W, P41800); Mitochondrial distribution and morphology protein 34 (MDM34, YGL219C, P53083); Phosphatidate cytidylyltransferase, mitochondrial (TAM41, YGR046W, P53230); Protein UPS1, mitochondrial (UPS1, YLR193C, Q05776); Lysophosphatidic acid:oleoyl-CoA acyltransferase 1 (LOA1, YPR139C, Q06508); Mitochondrial distribution and morphology protein 12 (MDM12, YOL009C, Q92328)

## Metabolites
Coenzyme A; Glycerol 3-phosphate; Pyrophosphate; LPA(16:0/0:0); Cytidine triphosphate; Palmityl-CoA; Dihydroxyacetone phosphate; Cytidine monophosphate; NADPH; NADP; hexadec-2-enoyl-CoA; palmitoyl-CoA; hydron; water; phosphate; PA(16:0/16:1(9Z)); CL(14:1(9Z)/20:1(11Z)/14:1(9Z)/20:1(11Z)); 1-MLCL(0:0/16:0/16:0/16:0); 2-MLCL(16:0/16:0/16:0/0:0); CDP-DG(14:1(9Z)/20:1(11Z)); PA(14:1(9Z)/20:1(11Z)); PGP(14:1(9Z)/20:1(11Z)); PG(14:1(9Z)/20:1(11Z)); Glycerone phosphate

## Reactions of these enzymes among the pathway's metabolites
1. PA(14:1(9Z)/20:1(11Z)) + Hydrogen Ion + Cytidine triphosphate => Pyrophosphate + CDP-DG(14:1(9Z)/20:1(11Z)); enzyme: Phosphatidate cytidylyltransferase (CDS1), Phosphatidate cytidylyltransferase, mitochondrial (TAM41)
2. CDP-DG(14:1(9Z)/20:1(11Z)) + Glycerol 3-phosphate => PGP(14:1(9Z)/20:1(11Z)) + Hydrogen Ion + Cytidine monophosphate; enzyme: CDP-diacylglycerol--glycerol-3-phosphate 3-phosphatidyltransferase (PGS1)
3. PGP(14:1(9Z)/20:1(11Z)) + Water => Phosphate + PG(14:1(9Z)/20:1(11Z)); enzyme: Phosphatidylglycerophosphatase GEP4, mitochondrial (GEP4)
4. PG(14:1(9Z)/20:1(11Z)) + CDP-DG(14:1(9Z)/20:1(11Z)) => Cytidine monophosphate + Hydrogen Ion + CL(14:1(9Z)/20:1(11Z)/14:1(9Z)/20:1(11Z)); enzyme: Cardiolipin synthase (CRD1)
5. CL(14:1(9Z)/20:1(11Z)/14:1(9Z)/20:1(11Z)) => 1-MLCL(0:0/16:0/16:0/16:0); enzyme: Cld1p (N1P9W4)
6. 2-MLCL(16:0/16:0/16:0/0:0) => CL(14:1(9Z)/20:1(11Z)/14:1(9Z)/20:1(11Z)); enzyme: Taz1p (N1NWI7)

Pathway: Cardiolipin Biosynthesis CL(14:1(9Z)/20:1(11Z)/14:1(9Z)/20:1(11Z)) (PW011359)